One subsystem of SRR9220004.asm1 (Gibbons-Lab/2021_microbiome_course_data), a genome-scale metabolic model of an organism or community that the file does not name: 13 reactions and 13 genes.
The model file names no subsystems; reactions are grouped by the subsystem or pathway that their identifiers have in BiGG, VMH, KEGG or MetaCyc, so a group may be only a fragment of its pathway.

1. Adenylate kinase (Inorganic triphosphate), EC 2.7.4.3
   AMP + Inorganic triphosphate ⇌ ADP + Diphosphate  (cytosol)
   Genes: k141_18_403

2. Adenylate kinase (Inorganic triphosphate)
   AMP + Inorganic triphosphate ⇌ ADP + Diphosphate  (cytosol)
   Genes: k141_18_403

3. NCAIR synthetase and NCAIR mutase
   5-amino-1-(5-phospho-D-ribosyl)imidazole + ATP + Bicarbonate → 5-amino-1-(5-phospho-D-ribosyl)imidazole-4-carboxylate + ADP + H+ + Phosphate  (cytosol)
   Genes: k141_38_126 and k141_38_127

4. Aspartate carbamoyltransferase
   L-Aspartate + Carbamoyl phosphate → N-Carbamoyl-L-aspartate + H+ + Phosphate  (cytosol)
   Genes: k141_16_163

5. ATP pyridoxal 5'-phosphotransferase
   ATP + Pyridoxamine → ADP + Pyridoxamine 5'-phosphate + H+  (cytosol)
   Genes: k141_15_82

6. CTP synthase  NH3, EC 6.3.4.2
   ATP + Ammonium + UTP → ADP + CTP + 2 H+ + Phosphate  (cytosol)
   Genes: k141_16_105

7. Dihydoorotic acid dehydrogenase NAD
   (S)-Dihydroorotate + NAD+ → H+ + NADH + Orotate  (cytosol)
   Genes: k141_16_168

8. Deoxyribokinase
   ATP + Deoxyribose → 2-Deoxy-D-ribose 5-phosphate + ADP + H+  (cytosol)
   Genes: k141_29_30

9. Glutamyl-tRNA synthetase
   ATP + L-Glutamate + TRNA (Glu) → AMP + L-Glutamyl-tRNA(Glu) + Diphosphate  (cytosol)
   Genes: k141_18_238

10. 5-Methylcytosine aminohydrolase, EC 3.5.4.1
   5-Methylcytosine + H2O + H+ → Ammonium + Thymine  (cytosol)
   Genes: k141_38_60 or k141_9_8

11. NAD kinase dTTP
   DTTP + NAD+ ⇌ DTDP + NADP+ + H+  (cytosol)
   Genes: k141_16_334

12. Purine-nucleoside phosphorylase (Xanthosine)
   Phosphate + Xanthosine ⇌ Alpha-D-Ribose 1-phosphate + Xanthine  (cytosol)

13. ITP cytidine 5'-phosphotransferase
   Cytidine + ITP → CMP + IDP + H+  (cytosol)
   Genes: k141_16_271

Subsystem: Nucleotide Metabolism